HOT1A3_Union_nogap_model_SEED_model (wosnat/HOT1A3-model): Chloroalkane and chloroalkene degradation
Organism: an organism or community that the file does not name
8 reactions and 15 genes.
The model file names no subsystems; reactions are grouped by the subsystem or pathway that their identifiers have in BiGG, VMH, KEGG or MetaCyc, so a group may be only a fragment of its pathway.

- H2O + cis-1,3-Dichloropropene <=> H+ + Cl- + cis-3-Chloro-2-propene-1-ol in the cytosol_0. cis-1,3-Dichloropropene chlorohydrolase (EC 3.8.1.5), encoded by ACZ81_RS08645.
- H2O + Dutch liquid <=> H+ + Cl- + 2-Chloroethanol in the cytosol_0. 1,2-Dichloroethane halidohydrolase (EC 3.8.1.5), encoded by ACZ81_RS08645.
- H2O + Dichloromethane <=> Formaldehyde + 2 H+ + 2 Cl- in the cytosol_0. dichloromethane chloride lyase adding H2O chloride hydrolysing formaldehyde forming (EC 4.5.1.3), encoded by ACZ81_RS14140 or ACZ81_RS01835 or ACZ81_RS08480.
- H2O + trans-1,3-Dichloropropene <=> H+ + Cl- + trans-3-Chloro-2-propene-1-ol in the cytosol_0. trans-1,3-Dichloropropene chlorohydrolase (EC 3.8.1.5), encoded by ACZ81_RS08645.
- NAD + trans-3-Chloro-2-propene-1-ol <=> NADH + H+ + 3-Chloroallyl aldehyde in the cytosol_0. trans-3-Chloro-2-propene-1-ol:NAD+ oxidoreductase (EC 1.1.1.1), encoded by ACZ81_RS01595 or ACZ81_RS08955 or ACZ81_RS15075 or ACZ81_RS07295 or ACZ81_RS02770 or ACZ81_RS07000 or ACZ81_RS11285 or ACZ81_RS15785.
- Pyrroloquinoline-quinone + 2-Chloroethanol <=> PQQH2 + 2-Chloroethanal in the cytosol_0. 2 chloroethanol cytochrome c oxidoreductase (EC 1.1.2.8), encoded by ACZ81_RS05725 or ACZ81_RS15895.
- H2O + NAD + 2-Chloroethanal <=> NADH + 2 H+ + Chloroacetic acid in the cytosol_0. Chloroacetaldehyde:NAD+ oxidoreductase (EC 1.2.1.-, 1.2.1.3), encoded by ACZ81_RS02375.
- NAD + cis-3-Chloro-2-propene-1-ol <=> NADH + H+ + cis-3-Chloroallyl aldehyde in the cytosol_0. cis-3-Chloro-2-propene-1-ol:NAD+ oxidoreductase (EC 1.1.1.1), encoded by ACZ81_RS08955 or ACZ81_RS01595 or ACZ81_RS15075 or ACZ81_RS02770 or ACZ81_RS07295 or ACZ81_RS11285 or ACZ81_RS07000 or ACZ81_RS15785.